471189.9 (emmamglass/ProbioticsAndWomensHealth): Riboflavin metabolism
Organism: Gordonibacter pamelaeae
4 reactions and 5 genes.
The model file names no subsystems; reactions are grouped by the subsystem or pathway that their identifiers have in BiGG, VMH, KEGG or MetaCyc, so a group may be only a fragment of its pathway.
Identifiers like sti:Sthe_2320 are KEGG genes, often of other species, which seem to stand in for this genome's matching genes.

reaction | equation | compartment | EC | gene rule | PMID
5-amino-6-(5-phosphoribitylamino)uracil phosphatase | 5-Amino-6--5-phosphoribitylaminouracil + H2O → 4--1-D-Ribitylamino-5-aminouracil + Phosphate | cytosol | 3.1.3.-, 3.1.3.104 | sti:Sthe_2320 or jep:BW721_00725 or erm:EYR00_04730 | -
ATP:riboflavin 5'-phosphotransferase | Riboflavin + ATP ⇌ FMN + ADP | cytosol | 2.7.1.26 | ele:Elen_1806 or sbr:SY1_23010 | -
ATP:FMN adenylyltransferase | ATP + FMN → FAD + PPi | cytosol | 2.7.7.2 | ele:Elen_1806 or sbr:SY1_23010 | -
Fmn Hydrolase | H2O + FMN → Phosphate + H+ + Riboflavin | cytosol | 3.1.3.-, 3.1.3.102, 3.1.3.2 | sti:Sthe_2320 or jep:BW721_00725 or erm:EYR00_04730 | -